KBase model GCF_000723425.2: Starch and sucrose metabolism
Organism: Mycobacterium marinum E11
13 reactions and 9 genes.
The model file names no subsystems; reactions are grouped by the subsystem or pathway that their identifiers have in BiGG, VMH, KEGG or MetaCyc, so a group may be only a fragment of its pathway.

1. maltose glucohydrolase, EC 3.2.1.20
   H2O + Maltose => 2 D-Glucose  (cytosol)
   Genes: MMARE11_RS18330
   KEGG R06084

2. Amylomaltase (maltotetraose), EC 2.4.1.25, 2.4.1.8, 3.2.1.20
   Maltose + Maltotetraose <=> D-Glucose + Maltopentaose  (cytosol)
   Genes: malQ [MMARE11_RS12740]

3. alpha,alpha-Trehalose:orthophosphate beta-D-glucosyltransferase, EC 2.4.1.64
   Phosphate + TRHL <=> D-Glucose + beta-D-Glucose 1-phosphate  (cytosol)
   Genes: MMARE11_RS05465
   KEGG R06053

4. Maltose:phosphate 1-beta-D-glucosyltransferase, EC 2.4.1.8
   Phosphate + Maltose <=> D-Glucose + beta-D-Glucose 1-phosphate  (cytosol)
   Genes: MMARE11_RS05465
   KEGG R06040

5. Amylomaltase (maltopentaose), EC 2.4.1.25, 2.4.1.8, 3.2.1.20
   Maltose + Maltopentaose <=> D-Glucose + Maltohexaose  (cytosol)
   Genes: malQ [MMARE11_RS12740]

6. Amylomaltase (maltotriose), EC 2.4.1.25, 2.4.1.8, 3.2.1.20
   Maltose + Amylotriose <=> D-Glucose + Maltotetraose  (cytosol)
   Genes: malQ [MMARE11_RS12740]

7. beta-D-Glucose 1-phosphate 1,6-phosphomutase, EC 5.4.2.6
   beta-D-Glucose 1-phosphate <=> beta-D-Glucose 6-phosphate  (cytosol)
   Genes: MMARE11_RS05470
   KEGG R02728

8. Maltose alpha-D-glucosylmutase, EC 5.4.99.16
   Maltose <=> TRHL  (cytosol)
   Genes: treS [MMARE11_RS01495]
   KEGG R06218

9. Trehalose-6-phosphate phosphohydrolase, EC 3.1.3.12
   H2O + Trehalose 6-phosphate <=> Phosphate + TRHL  (cytosol)
   Genes: otsB [MMARE11_RS10755] and otsB [MMARE11_RS05535]
   KEGG R06228

10. ATP:alpha-D-glucose-1-phosphate adenylyltransferase, EC 2.7.7.27
   ATP + Glucose-1-phosphate <=> PPi + ADPglucose  (cytosol)
   Genes: glgC [MMARE11_RS20035]
   KEGG R00948

11. cellobiose glucohydrolase, EC 3.2.1.21
   H2O + CELB => 2 beta-D-Glucose  (cytosol)
   Genes: MMARE11_RS01980
   KEGG R06092

12. CTP:alpha-D-glucose-1-phosphate cytidylyltransferase, EC 2.7.7.33
   CTP + Glucose-1-phosphate <=> PPi + CDP-glucose  (cytosol)
   Genes: rfbF [MMARE11_RS11140]
   KEGG R00956

13. cellobiose glucohydrolase, EC 3.2.1.21, 3.2.1.74
   H2O + CELB => 2 D-Glucose  (cytosol)
   Genes: MMARE11_RS01980
   KEGG R06104